KBase model GCF_000012905.2: Porphyrin and chlorophyll metabolism
Organism: Cereibacter sphaeroides 2.4.1
46 reactions and 38 genes.
The model file names no subsystems; reactions are grouped by the subsystem or pathway that their identifiers have in BiGG, VMH, KEGG or MetaCyc, so a group may be only a fragment of its pathway.

1. Uroporphyrinogen I carboxy-lyase (rxn03384_c0), EC 4.1.1.37
   4 H+ + UroporphyrinogenI <=> 4 CO2 + CoproporphyrinogenI  (cytosol)
   Genes: RSP_0680

2. chlorophyllide-a:NADP+ oxidoreductase (rxn04159_c0), EC 1.3.1.75
   NADPH + H+ + Divinyl chlorophyllide a <=> NADP + Chlorophyllide  (cytosol)
   Genes: RSP_3070

3. ATP-dependent ferredoxin:protochlorophyllide-a 7,8-oxidoreductase (rxn04160_c0), EC 1.18.-.-, 1.3.7.7
   H2O + ATP + H+ + Protochlorophyllide <=> ADP + Phosphate + Chlorophyllide  (cytosol)
   Genes: RSP_0285 or RSP_0286 or RSP_0288

4. chlorophyllide-a:phytyl-diphosphate phytyltransferase (rxn04161_c0), EC 2.5.1.62
   H+ + Chlorophyllide + Phytyl diphosphate <=> PPi + Chlorophyll a  (cytosol)
   Genes: RSP_0279

5. S-Adenosyl-L-methionine:precorrin-4 C20-methyltransferase (rxn02775_c0), EC 2.1.1.130
   S-Adenosyl-L-methionine + Precorrin 2 <=> S-Adenosyl-homocysteine + H+ + Precorrin 3A  (cytosol)
   Genes: RSP_2826

6. Precorrin 5 <=> Precorrin 6X (rxn03534_c0), EC 2.1.1.152
   H2O + S-Adenosyl-L-methionine + Precorrin 5 <=> S-Adenosyl-homocysteine + Acetate + 2 H+ + Precorrin 6A  (cytosol)
   Genes: RSP_2819

7. cobalt-precorrin-4 methyltransferase (rxn04048_c0), EC 2.1.1.133
   S-Adenosyl-L-methionine + Cobalt-precorrin 4 <=> S-Adenosyl-homocysteine + H+ + Cobalt-precorrin 5  (cytosol)
   Genes: RSP_2821

8. S-adenosyl-L-methionine:precorrin-4 C11 methyltransferase (rxn03514_c0), EC 2.1.1.133
   S-Adenosyl-L-methionine + Precorrin 4 <=> S-Adenosyl-homocysteine + H+ + Precorrin 5  (cytosol)
   Genes: RSP_2821

9. S-Adenosyl-L-methionine:precorrin-3B C17-methyltransferase (rxn03513_c0), EC 2.1.1.131
   S-Adenosyl-L-methionine + Precorrin 3B <=> S-Adenosyl-homocysteine + 2 H+ + Precorrin 4  (cytosol)
   Genes: RSP_2824

10. precorrin-3B C17-methyltransferase (rxn04047_c0), EC 2.1.1.131
   S-Adenosyl-L-methionine + Cobalt-precorrin 3 <=> S-Adenosyl-homocysteine + Cobalt-precorrin 4  (cytosol)
   Genes: RSP_2824

11. S-adenosyl-L-methionine:magnesium-protoporphyrin-IX O-methyltransferase (rxn02959_c0), EC 2.1.1.11
   S-Adenosyl-L-methionine + Mg-protoporphyrin IX <=> S-Adenosyl-homocysteine + Mg-Protoporphyrin IX 13-monomethyl ester  (cytosol)
   Genes: RSP_0289

12. magnesium-protoporphyrin-IX 13-monomethyl ester,NADPH:oxygen oxidoreductase (hydroxylating) (rxn04152_c0), EC 1.14.13.81
   NADPH + O2 + H+ + Mg-Protoporphyrin IX 13-monomethyl ester <=> H2O + NADP + 13(1)-Hydroxy-Mg-protoporphyrin IX 13-monomethyl ester  (cytosol)
   Genes: RSP_0294

13. magnesium-protoporphyrin-IX 13-monomethyl ester,NADPH:oxygen oxidoreductase (hydroxylating) (rxn04153_c0), EC 1.14.13.81
   NADPH + O2 + H+ + 13(1)-Hydroxy-Mg-protoporphyrin IX 13-monomethyl ester <=> 2 H2O + NADP + 13(1)-Oxo-Mg-protoporphyrin IX 13-monomethyl ester  (cytosol)
   Genes: RSP_0294

14. magnesium-protoporphyrin-IX 13-monomethyl ester,NADPH:oxygen oxidoreductase (hydroxylating) (rxn04154_c0), EC 1.14.13.81
   NADPH + O2 + 13(1)-Oxo-Mg-protoporphyrin IX 13-monomethyl ester <=> 2 H2O + NADP + Divinylprotochlorophyllide  (cytosol)
   Genes: RSP_0294

15. chlorophyllide-a:NADP+ oxidoreductase (rxn04705_c0), EC 1.3.1.75
   NADPH + H+ + Divinylprotochlorophyllide <=> NADP + Protochlorophyllide  (cytosol)
   Genes: RSP_3070

16. rxn04158 (rxn04158_c0)
   2 H+ + Divinylprotochlorophyllide <=> Protochlorophyllide  (cytosol)
   Genes: RSP_0280

17. 5-aminolevulinate hydro-lyase (adding 5-aminolevulinate and cyclizing; porphobilinogen-forming) (rxn00029_c0), EC 4.2.1.24
   2 5-Aminolevulinate => 2 H2O + H+ + Porphobilinogen  (cytosol)
   Genes: RSP_2848

18. porphobilinogen:(4-[2-carboxyethyl]-3-[carboxymethyl]pyrrol-2-yl)methyltransferase (hydrolysing) (rxn00060_c0), EC 2.5.1.61, 4.3.1.8
   H2O + 4 Porphobilinogen => 4 NH3 + Hydroxymethylbilane  (cytosol)
   Genes: RSP_0679

19. Hydroxymethylbilane hydro-lyase(cyclizing) (rxn02264_c0), EC 4.2.1.75
   Hydroxymethylbilane <=> H2O + UroporphyrinogenIII  (cytosol)
   Genes: RSP_6208

20. Uroporphyrinogen-III carboxy-lyase (rxn02288_c0), EC 4.1.1.37
   4 H+ + UroporphyrinogenIII <=> 4 CO2 + CoproporphyrinogenIII  (cytosol)
   Genes: RSP_0680

21. coproporphyrinogen-III:S-adenosyl-L-methionine oxidoreductase(decarboxylating) (rxn04704_c0), EC 1.3.98.3, 1.3.99.22
   2 S-Adenosyl-L-methionine + CoproporphyrinogenIII <=> 2 CO2 + 2 L-Methionine + ProtoporphyrinogenIX + 2 5'-Deoxyadenosine  (cytosol)
   Genes: RSP_0317 and RSP_0699

22. Coproporphyrinogen:oxygen oxidoreductase(decarboxylating) (rxn02303_c0), EC 1.3.3.3
   O2 + 2 H+ + CoproporphyrinogenIII <=> 2 H2O + 2 CO2 + ProtoporphyrinogenIX  (cytosol)
   Genes: RSP_0682

23. Protoporphyrinogen-IX:oxygen oxidoreductase (rxn02304_c0), EC 1.3.3.4
   3 O2 + 2 ProtoporphyrinogenIX => 6 H2O + 2 Protoporphyrin  (cytosol)

24. Magnesium-protoporphyrin IX chelatase (rxn02733_c0), EC 6.6.1.1
   H2O + ATP + Mg + Protoporphyrin <=> ADP + Phosphate + 3 H+ + Mg-protoporphyrin IX  (cytosol)
   Genes: RSP_0273 or RSP_0287 or RSP_0274

25. protoheme ferro-lyase (protoporphyrin-forming) (rxn00224_c0), EC 4.99.1.1
   Protoporphyrin + Fe2+ <=> Heme + 2 H+  (cytosol)
   Genes: RSP_1197

26. protoheme IX farnesyltransferase (rxn08707_c0), EC 2.5.1.-
   H2O + Heme + Farnesyldiphosphate <=> PPi + H+ + hemeO  (cytosol)
   Genes: RSP_1827

27. L-threonine-O-3-phosphate carboxy-lyase (rxn04385_c0), EC 4.1.1.81
   H+ + L-Threonine phosphate => CO2 + (R)-1-Aminopropan-2-yl phosphate  (cytosol)
   Genes: RSP_0789

28. adenosylcobyric acid:(R)-1-aminopropan-2-yl phosphate ligase (rxn04384_c0), EC 6.3.1.10
   ATP + (R)-1-Aminopropan-2-yl phosphate + Adenosylcobyric acid <=> ADP + Phosphate + H+ + Adenosyl cobinamide phosphate  (cytosol)
   Genes: RSP_0430

29. Adenosyl cobinamide kinase (rxn03536_c0), EC 2.7.1.156
   ATP + Adenosyl cobinamide <=> ADP + H+ + Adenosyl cobinamide phosphate  (cytosol)
   Genes: RSP_0602

30. Adenosyl cobinamide phosphate guanyltransferase (rxn03537_c0), EC 2.7.7.62
   GTP + Adenosyl cobinamide phosphate <=> PPi + H+ + Adenosylcobinamide-GDP  (cytosol)
   Genes: RSP_0602

31. Adenosylcobalamin 5'-phosphate synthase (rxn03538_c0), EC 2.7.8.26
   alpha-Ribazole + Adenosylcobinamide-GDP <=> H+ + GMP + Calomide  (cytosol)
   Genes: RSP_2427

32. rxn04413 (rxn04413_c0), EC 2.7.1.156
   GTP + Adenosyl cobinamide <=> GDP + H+ + Adenosyl cobinamide phosphate  (cytosol)
   Genes: RSP_0602

33. precorrin-8X methylmutase (rxn04052_c0), EC 5.4.1.2, 5.4.99.60
   2 H+ + Cobalt-precorrin 8 <=> Cobyrinate  (cytosol)
   Genes: RSP_6217

34. hydrogenobyrinic-acid-a,c-diamide:cobalt cobalt-ligase (ADP-forming) (rxn10476_c0), EC 6.6.1.2
   H2O + ATP + Co2+ + Hydrogenobyrinate diamide <=> ADP + Phosphate + 2 H+ + Cob(II)yrinate diamide  (cytosol)
   Genes: RSP_1977 or RSP_1976

35. cob(II)yrinic acid-a,c-diamide:FMN oxidoreductase (rxn11650_c0), EC 1.16.8.1
   FMNH2 + 2 Cob(II)yrinate diamide <=> FMN + 3 H+ + 2 Cob(I)yrinate diamide  (cytosol)
   Genes: RSP_3218

36. ATP:cob(I)yrinic acid-a,c-diamide Cobeta-adenosyltransferase (rxn03535_c0), EC 2.5.1.17
   ATP + H+ + Cob(I)yrinate diamide <=> Triphosphate + Adenosyl cobyrinate diamide  (cytosol)
   Genes: RSP_2831

37. ATP:cobinamide Cobeta-adenosyltransferase (rxn05029_c0), EC 2.5.1.17
   ATP + H+ + Cobinamide <=> Triphosphate + Adenosyl cobinamide  (cytosol)
   Genes: RSP_2831

38. adenosylcobinamide amidohydrolase (rxn03541_c0), EC 3.5.1.90
   1-Aminopropan-2-ol + Adenosylcobyric acid <=> H2O + Adenosyl cobinamide  (cytosol)
   Genes: RSP_2406

39. adenosylcobyric acid:(R)-1-aminopropan-2-ol ligase (ADP-forming) (rxn05054_c0), EC 6.3.1.10
   ATP + 1-Aminopropan-2-ol + Adenosylcobyric acid <=> ADP + Phosphate + H+ + Adenosyl cobinamide  (cytosol)
   Genes: RSP_0430

40. adenosylcobyric acid synthase (glutamine-hydrolysing) (rxn03540_c0), EC 6.3.5.10
   4 H2O + 4 ATP + 4 L-Glutamine + Adenosyl cobyrinate diamide <=> 4 ADP + 4 Phosphate + 4 L-Glutamate + 4 H+ + Adenosylcobyric acid  (cytosol)
   Genes: RSP_0796

41. L-Glutamate:tRNA(Glu) ligase (AMP-forming) (rxn06937_c0), EC 6.1.1.17, 6.1.1.24
   ATP + L-Glutamate + tRNA-Glu => PPi + AMP + H+ + L-Glutamyl-tRNA-Glu  (cytosol)
   Genes: RSP_1995

42. Nicotinate-nucleotide:dimethylbenzimidazole phospho-D-ribosyltransferase (rxn02897_c0), EC 2.4.2.21
   Nicotinate ribonucleotide + Dimethylbenzimidazole <=> H+ + Niacin + alpha-Ribazole 5'-phosphate  (cytosol)
   Genes: RSP_2428

43. alpha-ribazole 5-phosphate phosphatase (rxn03150_c0), EC 3.1.3.73
   H2O + alpha-Ribazole 5'-phosphate => Phosphate + alpha-Ribazole  (cytosol)

44. S-Adenosyl-L-methionine:uroporphyrin-III C-methyltransferase (rxn02056_c0), EC 4.99.1.4
   2 H+ + Siroheme <=> Sirohydrochlorin + Fe2+  (cytosol)
   Genes: RSP_1944

45. Precorrin 8X 11,12-methylmutase (rxn03512_c0), EC 5.4.1.2, 5.4.99.61
   3 H+ + Precorrin 8 <=> Hydrogenobyrinate  (cytosol)
   Genes: RSP_6217

46. S-Adenosyl-L-methionine:uroporphyrin-III C-methyltransferase (rxn02774_c0), EC 1.3.1.76
   NAD + Precorrin 2 => NADH + 2 H+ + Sirohydrochlorin  (cytosol)